One subsystem of AGORA 1.03 Geobacillus vulcani PSS1, a genome-scale metabolic model of Geobacillus vulcani PSS1: 8 reactions and 8 genes.

1. 2-dehydro-3-deoxy-6-phosphogalactonate aldolase, EC 4.1.2.21, 4.1.2.55
   2-Dehydro-3-deoxy-D-galactonate 6-phosphate <=> Glyceraldehyde 3-phosphate + pyruvate  (cytosol)
   Genes: g.241237.CDS.1040

2. galactose-6-phosphate isomerase
   6-Phospho-D-galactose <=> D-Tagatose 6-phosphate  (cytosol)
   Genes: g.241237.CDS.2518

3. b-galactosidase, EC 3.2.1.108, 3.2.1.23
   H2O + Lactose => D-Galactose + D-glucose  (cytosol)

4. Galactokinase
   ATP + D-Galactose => ADP + (2R,3R,4S,5R,6R)-3,4,5-trihydroxy-6-(hydroxymethyl)oxan-2-yl phosphate + H+  (cytosol)
   Genes: g.241237.CDS.2385

5. Galactose-1-Phosphate Uridylyltransferase, EC 2.7.7.10, 2.7.7.64
   (2R,3R,4S,5R,6R)-3,4,5-trihydroxy-6-(hydroxymethyl)oxan-2-yl phosphate + H+ + UTP <=> Diphosphate + UDP-D-galactose(2-)  (cytosol)
   Genes: g.241237.CDS.2572

6. UDPglucose 4-Epimerase, EC 5.1.3.2
   UDPglucose <=> UDP-D-galactose(2-)  (cytosol)
   Genes: g.241237.CDS.2523

7. UDPglucose-Hexose-1-Phosphate Uridylyltransferase, EC 2.7.7.12
   (2R,3R,4S,5R,6R)-3,4,5-trihydroxy-6-(hydroxymethyl)oxan-2-yl phosphate + UDPglucose <=> D-Glucose 1-phosphate + UDP-D-galactose(2-)  (cytosol)

8. UTP-Glucose-1-Phosphate Uridylyltransferase
   D-Glucose 1-phosphate + H+ + UTP <=> Diphosphate + UDPglucose  (cytosol)
   Genes: g.241237.CDS.805 or g.241237.CDS.1729 or g.241237.CDS.1498

Genes: g.241237.CDS.1040, g.241237.CDS.2518, g.241237.CDS.2385, g.241237.CDS.2572, g.241237.CDS.805, g.241237.CDS.1729, g.241237.CDS.1498, g.241237.CDS.2523

Subsystem: Galactose metabolism